Path2Models BMID000000142287: D-Alanine metabolism
Organism: Xanthomonas citri subsp. citri Aw12879
2 reactions and 2 genes.
The model assigns no subsystems; reactions are grouped by the KEGG pathway of their KEGG reaction, so a group may be only a fragment of its pathway. Arrows are two-way because the pipeline did not curate directions.

1. D-alanine:D-alanine ligase (ADP-forming) (MNXR614_i), EC 6.3.2.4
   H(+) + D-alanyl-D-alanine + ADP + phosphate <=> 2 D-alanine zwitterion + ATP  (intracellular)
   Genes: XCAW_03800
   KEGG R01150

2. alanine racemase (MNXR626_i), EC 5.1.1.1
   D-alanine zwitterion <=> L-alanine zwitterion  (intracellular)
   Genes: XCAW_04391
   KEGG R00401